Selenocompound metabolism in Methylocystis bryophila
Subsystem of mbry_add_c0_from_modelseed (xinlia/BuildGEM), a genome-scale metabolic model of Methylocystis bryophila. It holds 8 reactions and 12 genes.
The model file names no subsystems; reactions are grouped by the subsystem or pathway that their identifiers have in BiGG, VMH, KEGG or MetaCyc, so a group may be only a fragment of its pathway.

1. L-selenocysteine selenide-lyase (L-alanine-forming), EC 4.4.1.16
   Selenocysteine + AH2 → L-Alanine + Selenide + A  (cytosol)
   Genes: B1812_05425 or B1812_07795 or B1812_18880

2. Hydrogen selenide:NADP+ oxidoreductase, EC 1.8.1.-, 1.8.1.9
   Selenide + 3 H2O + 3 NADP → Selenite + 3 NADPH + 4 H+  (cytosol)
   Genes: B1812_11380 or B1812_15990 or B1812_20805

3. ATP:selenate adenylyltransferase, EC 2.7.7.4
   Selenate + ATP → Adenylylselenate + PPi  (cytosol)
   Genes: B1812_19065 or B1812_19070

4. Selenocystathionine L-homocysteine-lyase (deaminating), EC 4.4.1.8
   Selenocystathionine + H2O → Selenohomocysteine + NH3 + Pyruvate  (cytosol)
   Genes: B1812_19800

5. 5-methyltetrahydropteroyltri-L-glutamate:L-selenohomocysteine Se-methyltransferase, EC 2.1.1.13, 2.1.1.14
   5-Methyltetrahydropteroyltri-L-glutamate + Selenohomocysteine → Tetrahydropteroyltri-L-glutamate + Selenomethionine  (cytosol)
   Genes: B1812_03980

6. Selenomethionine methanethiol-lyase (deaminating), EC 4.4.1.1, 4.4.1.11
   Selenomethionine + H2O → Methaneselenol + NH3 + 2-Oxobutyrate  (cytosol)
   Genes: B1812_02095

7. Selenomethionine:tRNAMet ligase (AMP-forming), EC 6.1.1.10
   tRNA(Met) + ATP + 2 H+ + Selenomethionine → Selenomethionyl-tRNA(Met) + PPi + AMP  (cytosol)
   Genes: B1812_21010

8. methaneselenol:NADP+ oxidoreductase, EC 1.8.1.9
   Methylselenic acid + 2 NADPH + 3 H+ → 2 H2O + 2 NADP + Methaneselenol  (cytosol)
   Genes: B1812_11380 or B1812_15990 or B1812_20805